A KEGG organism pathway
Organism: Zymomonas mobilis subsp. mobilis ATCC 10988 (Prokaryotes > Bacteria > Alphaproteobacteria > Zymomonas)
The steps and any description are KEGG's general ones. This genome's genes are matched to them by orthology.

[Interactions and regulation (reference wiring, genes placed by orthology)]
- Key: -> activation, -| inhibition, => induced expression, =| repressed expression, --- binding, -+- dissociation, ..> indirect effect, -/- lost interaction, ... state change.
- Zmob_0739 [cheA] -> Zmob_0743 [cheY]; Zmob_0418 [cheB]/Zmob_0419 [cheB]/Zmob_0741 [cheB] (phosphorylation)
- Zmob_0418 [cheB]/Zmob_0419 [cheB]/Zmob_0741 [cheB] -> Zmob_0417 [mcp]/Zmob_0637 [mcp]/Zmob_0737 [mcp] (demethylation, inhibition)
- Zmob_0417 [mcp]/Zmob_0637 [mcp]/Zmob_0737 [mcp] -> the complex of Zmob_0744 [cheW] + Zmob_0739 [cheA]
- Zmob_0743 [cheY] ..> the complex of Zmob_1161 [fliN] + Zmob_1160 [fliM] + Zmob_1154 [fliG]
- the complex of Zmob_1161 [fliN] + Zmob_1160 [fliM] + Zmob_1154 [fliG] ..> the complex of Zmob_1127 [motA]/Zmob_1139 [motA] + Zmob_1126 [motB]/Zmob_1140 [motB]
- Zmob_0742 [cheD] -> Zmob_0417 [mcp]/Zmob_0637 [mcp]/Zmob_0737 [mcp]
- Zmob_0740 [cheR] -> Zmob_0417 [mcp]/Zmob_0637 [mcp]/Zmob_0737 [mcp] (methylation, inhibition)
- Zmob_1161 [fliN] -| Zmob_0743 [cheY] (dephosphorylation)

[Genes]
- Zmob_0417: methyl-accepting chemotaxis sensory transducer [K03406]
- Zmob_0637: methyl-accepting chemotaxis sensory transducer [K03406]
- Zmob_0737: methyl-accepting chemotaxis sensory transducer [K03406]
- Zmob_0739: CheA signal transduction histidine kinase [K03407; EC 2.7.13.3]
- Zmob_0744: CheW protein [K03408]
- Zmob_0743: response regulator receiver protein [K03413]
- Zmob_0418: putative CheA signal transduction histidine kinase [K03412; EC 3.1.1.61, 3.5.1.44]
- Zmob_0419: response regulator receiver modulated CheB methylesterase [K03412; EC 3.1.1.61, 3.5.1.44]
- Zmob_0741: response regulator receiver modulated CheB methylesterase [K03412; EC 3.1.1.61, 3.5.1.44]
- Zmob_0742: CheD [K03411; EC 3.5.1.44]
- Zmob_0740: MCP methyltransferase, CheR-type [K00575; EC 2.1.1.80]
- Zmob_1154: flagellar motor switch protein FliG [K02410]
- Zmob_1160: surface presentation of antigens (SPOA) protein [K02416]
- Zmob_1161: flagellar motor switch protein FliN [K02417]
- Zmob_1127: chemotaxis MotA protein [K02556]
- Zmob_1139: MotA/TolQ/ExbB proton channel [K02556]
- Zmob_1126: OmpA/MotB domain protein [K02557]
- Zmob_1140: conserved hypothetical protein [K02557]

[Compounds on the reference map, across all species]
L-Aspartate; Dipeptide; D-Ribose; D-Galactose; Maltose; Serine

The pathway described above: Bacterial chemotaxis - Zymomonas mobilis subsp. mobilis ATCC 10988
KEGG pathway zmm02030
Class: Cellular Processes > Cell motility

Chemotaxis is the process by which cells sense chemical gradients in their environment and then move towards more favorable conditions. In chemotaxis, events at the receptors control autophosphorylation of the CheA histidine kinase, and the phosphohistidine is the substrate for the response regulator CheY, which catalyzes the transfer of the phosphoryl group to a conserved aspartate. The resulting CheY-P can interact with the switch mechanism in the motor. This interaction causes a change in behavior, such as in direction or speed of rotation of flagella.

[Related pathways]
- Flagellar assembly
